Carbon fixation in photosynthetic organisms in Gardnerella vaginalis 0288E
Subsystem of 698952.3 (emmamglass/bacterialvaginosis_interactions), a genome-scale metabolic model of Gardnerella vaginalis 0288E. It holds 3 reactions and 4 genes.
The model file names no subsystems; reactions are grouped by the subsystem or pathway that their identifiers have in BiGG, VMH, KEGG or MetaCyc, so a group may be only a fragment of its pathway.
The model names genes by KEGG entries, such as gva:HMPREF0424_0902. These are probably homologs, not this organism's own genes.

1. Transketolase, Putative, EC 2.2.1.1
   D-fructose-6-phosphate + Glyceraldehyde3-phosphate <-> D-Erythrose4-phosphate + D-Xylulose5-phosphate  (cytosol)
   Genes: gva:HMPREF0424_0902 or apv:Apar_0129

2. Sedoheptulose 1,7-Bisphosphate D-Glyceraldehyde-3-Phosphate-Lyase, EC 4.1.2.-, 4.1.2.13
   Glycerone-phosphate + D-Erythrose4-phosphate <-> Sedoheptulose 1,7-bisphosphate  (cytosol)
   Genes: gvh:HMPREF9231_1338

3. D-fructose-6-phosphate D-erythrose-4-phosphate-lyase (adding phosphate, acetyl-phosphate-forming), EC 4.1.2.22
   6-O-phosphonato-beta-D-fructofuranose + Phosphate -> H2O + Acetylphosphate + D-Erythrose4-phosphate  (cytosol)
   Genes: gvg:HMPREF0421_20576